One subsystem of Gut microbiome atlas model msp_0096, a genome-scale metabolic model of Bacteroides sp. CAG:443 (metagenomic species pangenome msp_0096): 19 reactions.
The model file names no subsystems; reactions are grouped by the subsystem or pathway that their identifiers have in BiGG, VMH, KEGG or MetaCyc, so a group may be only a fragment of its pathway.

reaction | equation | compartment | EC | gene rule | PMID
ATP:D-ribose 5-phosphotransferase | ATP + D-Ribose => ADP + ribose-5-phosphate | cytosol | 2.7.1.15 | - | -
ATP:D-ribose-5-phosphate pyrophosphotransferase | ATP + ribose-5-phosphate => AMP + PRPP | cytosol | 2.7.6.1 | - | -
D-Ribose-5-phosphate ketol-isomerase | ribose-5-phosphate <=> D-Ribulose5-phosphate | cytosol | 5.3.1.6 | - | -
6-Phospho-D-gluconate:NADP+ 2-oxidoreductase (decarboxylating) | NADP + 6-Phospho-D-gluconate <=> NADPH + CO2 + D-Ribulose5-phosphate | cytosol | 1.1.1.44 | - | -
D-Ribulose-5-phosphate 3-epimerase | D-Ribulose5-phosphate <=> D-Xylulose5-phosphate | cytosol | 5.1.3.1 | - | -
D-Ribose 1,5-phosphomutase | Ribose 1-phosphate <=> ribose-5-phosphate | cytosol | 5.4.2.2, 5.4.2.7 | - | -
beta-D-Glucose:NAD+ 1-oxoreductase | NAD + beta-D-Glucose <=> NADH + H+ + Gluconolactone | cytosol | 1.1.1.47 | - | -
beta-D-Glucose:NADP+ 1-oxoreductase | NADP + beta-D-Glucose <=> NADPH + H+ + Gluconolactone | cytosol | 1.1.1.47 | - | -
ATP:2-dehydro-3-deoxy-D-gluconate 6-phosphotransferase | ATP + 2-keto-3-deoxygluconate => ADP + 2-Keto-3-deoxy-6-phosphogluconate | cytosol | 2.7.1.45 | - | -
2-dehydro-3-deoxy-D-gluconate-6-phosphate | 2-Keto-3-deoxy-6-phosphogluconate <=> Pyruvate + Glyceraldehyde3-phosphate | cytosol | 4.1.2.14 | - | -
2-Deoxy-D-ribose-5-phosphate acetaldehyde-lyase | deoxyribose-5-phosphate <=> Acetaldehyde + Glyceraldehyde3-phosphate | cytosol | 4.1.2.4 | - | -
Sedoheptulose-7-phosphate:D-glyceraldehyde-3-phosphate | Glyceraldehyde3-phosphate + Sedoheptulose7-phosphate => ribose-5-phosphate + D-Xylulose5-phosphate | cytosol | 2.2.1.1 | - | -
Sedoheptulose-7-phosphate:D-glyceraldehyde-3-phosphate | Glyceraldehyde3-phosphate + Sedoheptulose7-phosphate <=> D-fructose-6-phosphate + D-Erythrose4-phosphate | cytosol | 2.2.1.2 | - | -
beta-D-Glucose-6-phosphate:NADP+ 1-oxoreductase | NADP + beta-D-Glucose 6-phosphate <=> NADPH + H+ + 6-phospho-D-glucono-1-5-lactone | cytosol | 1.1.1.49 | - | -
6-Phospho-D-glucono-1,5-lactone lactonohydrolase | H2O + 6-phospho-D-glucono-1-5-lactone => H+ + 6-Phospho-D-gluconate | cytosol | 3.1.1.31 | - | -
2-Deoxy-D-ribose 1-phosphate 1,5-phosphomutase | deoxyribose-1-phosphate <=> deoxyribose-5-phosphate | cytosol | 5.4.2.7 | - | -
Deoxyribokinase | ADP + deoxyribose-5-phosphate <=> ATP + Thyminose | cytosol | 2.7.1.15 | - | -
D-glucose:ubiquinone oxidoreductase | D-Glucose + Q => Gluconolactone + QH2 | cytosol | 1.1.5.2 | - | -
glycerate kinase | ATP + Glycerate => ADP + 2-Phospho-D-glycerate | cytosol | 2.7.1.31 | - | -

Subsystem: Pentose phosphate pathway